Hyphomicrobium-nitrativorans (paromita98/RECONSTRUCTION-OF-GENOME-SCALE-METABOLIC-MODEL): mandelate degradation I
Organism: Hyphomicrobium nitrativorans
16 reactions and 5 genes.

reaction | equation | compartment | EC | gene rule | PMID
4-Hydroxybenzoylformate carboxy-lyase | H+ + 4-Hydroxybenzoylformate => CO2 + p-Hydroxybenzaldehyde | cytosol | 4.1.1.7 | - | -
4-hydroxybenzaldehyde:NAD+ oxidoreductase | H2O + NAD + p-Hydroxybenzaldehyde <=> 2 H+ + NADH + 4-Hydroxybenzoate | cytosol | 1.2.1.28 | NC_022997_1_1481145_1479727 or NC_022997_1_2432371_2430950 or NC_022997_1_2652127_2653641 | -
4-Hydroxybenzaldehyde:NADP+ oxidoreductase | H2O + NADP + p-Hydroxybenzaldehyde <=> 2 H+ + NADPH + 4-Hydroxybenzoate | cytosol | 1.2.1.7 | - | -
mandelate racemase | (S)-Mandelate <=> (R)-Mandelate | cytosol | 5.1.2.2 | - | -
(S)-4-Hydroxymandelate racemase | (S)-4-Hydroxymandelate <=> (R)-4-Hydroxymandelate | cytosol | 5.1.2.2 | - | -
p-Methylbenzaldehyde:NADP+ oxidoreductase | H2O + NADP + p-Tolualdehyde <=> 2 H+ + NADPH + Toluate | cytosol | 1.2.1.28 | NC_022997_1_1481145_1479727 | -
Benzaldehyde dehydrogenase | H2O + NAD + p-Tolualdehyde <=> 2 H+ + NADH + Toluate | cytosol | 1.2.1.7 | - | -
rxn03934 | H2O + NADP + o-Tolualdehyde <=> 2 H+ + NADPH + o-Toluate | cytosol | 1.2.1.28 | NC_022997_1_1481145_1479727 | -
rxn03935 | H2O + NADP + m-Tolualdehyde <=> 2 H+ + NADPH + m-toluate | cytosol | 1.2.1.28 | NC_022997_1_1481145_1479727 | -
Benzaldehyde dehydrogenase | H2O + NAD + m-Tolualdehyde <=> 2 H+ + NADH + m-toluate | cytosol | 1.2.1.7 | - | -
(S)-2-hydroxy-2-phenylacetate:acceptor 2-oxidoreductase | H+ + FMN + (S)-Mandelate => Benzoylformate + FMNH2 | cytosol | 1.1.99.31 | - | -
benzoylformate carboxy-lyase (benzaldehyde-forming) | H+ + Benzoylformate => CO2 + Benzaldehyde | cytosol | 4.1.1.7 | - | -
Benzaldehyde:NAD+ oxidoreductase | H2O + NAD + Benzaldehyde <=> 2 H+ + NADH + Benzoate | cytosol | 1.2.1.29 | NC_022997_1_1481139_1479727 or NC_022997_1_2173845_2172439 or NC_022997_1_2432371_2430950 | -
benzaldehyde:NADP+ oxidoreductase | H2O + NADP + Benzaldehyde <=> 2 H+ + NADPH + Benzoate | cytosol | 1.2.1.7 | - | -
3-hydroxybenzaldehyde:NADP+ oxidoreductase | H2O + NADP + 3-Hydroxybenzaldehyde <=> 2 H+ + NADPH + 3-Hydroxybenzoate | cytosol | 1.2.1.7 | - | -
3-hydroxybenzaldehyde:NAD+ oxidoreductase | H2O + NAD + 3-Hydroxybenzaldehyde <=> 2 H+ + NADH + 3-Hydroxybenzoate | cytosol | 1.2.1.28 | NC_022997_1_1481145_1479727 or NC_022997_1_2432371_2430950 or NC_022997_1_2652127_2653641 | -

Genes: NC_022997_1_1481145_1479727, NC_022997_1_2432371_2430950, NC_022997_1_2652127_2653641, NC_022997_1_1481139_1479727, NC_022997_1_2173845_2172439